ML_bin_26_pep (JianfengLiu1/Biohydrogen_GEMs_iMeta): Carbohydrates and related molecules
Organism: an organism or community that the file does not name
5 reactions and 4 genes.
The model file names no subsystems; reactions are grouped by the subsystem or pathway that their identifiers have in BiGG, VMH, KEGG or MetaCyc, so a group may be only a fragment of its pathway.

1. Beta glucosidase  cellobiose, EC 3.2.1.21, 3.2.1.74
   Cellobiose + H2O => 2 D-Glucose  (extracellular space)
   Genes: ML_bin_26_GM001674

2. Alpha N arabinofuranosidase
   Alpha L Arabinan + 3 H2O => 3 L-Arabinose  (extracellular space)
   Genes: ML_bin_26_GM001159

3. Methyl cis aconitase
   2-Methylcitrate <=> Methylisocitrate  (cytosol)

4. Maltodextrin glucosidase  dextrin
   Dextrin + 2 H2O => 2 D-Glucose  (cytosol)
   Genes: ML_bin_26_GM000221

5. B phosphoglucomutase, EC 5.4.2.6
   Beta D glucose 6 phosphate <=> Beta D Glucose 1 phosphate  (cytosol)
   Genes: ML_bin_26_GM000812

Genes: ML_bin_26_GM001674, ML_bin_26_GM001159, ML_bin_26_GM000221, ML_bin_26_GM000812